One subsystem of blankName (saracardoso/Metabolic_Models), a genome-scale metabolic model of Homo sapiens: 19 reactions and 15 genes.

1. MAR04715, EC 2.7.1.33, 2.7.1.34
   ATP + pantetheine => ADP + H+ + phosphopantetheine  (mitochondria)
   Genes: PANK3 or PANK2 or PANK1 or PANK4
   Evidence: PMID 13163064, 15105273, 15659606 Closed in the default model.

2. MAR04734, EC 2.7.7.3
   ATP + H+ + phosphopantetheine => dephospho-CoA + PPi  (mitochondria)
   Genes: COASY
   Evidence: PMID 11923312, 11994049, 13163064, 15893380 Closed in the default model.

3. MAR04058, EC 2.7.1.24
   ATP + dephospho-CoA => ADP + CoA + H+  (mitochondria)
   Genes: COASY
   Evidence: PMID 11923312, 11994049, 13163064, 15893380 Closed in the default model.

4. MAR04731, EC 2.7.1.33
   (R)-4-phosphopantothenoyl-cysteine + ADP + H+ => ATP + N-pantothenoylcysteine  (mitochondria)
   Genes: PANK3 or PANK2 or PANK1 or PANK4
   Evidence: PMID 10625688, 13630913, 15105273, 15659606, 16040613 Closed in the default model.

5. MAR04733, EC 4.1.1.36
   (R)-4-phosphopantothenoyl-cysteine + H+ => CO2 + phosphopantetheine  (mitochondria)
   Genes: PPCDC
   Evidence: PMID 11923312, 13630913, 15893380, 4459135, 6061681 Closed in the default model.

6. MAR07731, EC 3.1.3.2
   CoA + H2O => dephospho-CoA + Pi  (lysosome)
   Genes: ACP2 Closed in the default model.

7. MAR03871, EC 2.7.1.24
   ATP + dephospho-CoA => ADP + CoA + H+  (cytosol)
   Genes: COASY
   Evidence: PMID 11923312, 11994049, 13163064, 15893380

8. MAR04498, EC 3.1.4.14
   [ACP] + H2O => apo-[ACP] + H+ + phosphopantetheine  (cytosol)
   Evidence: PMID 220505, 5671058

9. MAR04500, EC 2.7.8.-
   apo-[ACP] + CoA => [ACP] + H+ + PAP  (cytosol)
   Genes: AASDHPPT
   Evidence: PMID 12815048, 4561013

10. MAR04727, EC 2.7.7.3
   ATP + H+ + phosphopantetheine <=> dephospho-CoA + PPi  (cytosol)
   Genes: COASY
   Evidence: PMID 11923312, 11994049, 13163064, 15893380

11. MAR04732, EC 3.6.1.9
   dephospho-CoA + H2O => AMP + 2 H+ + phosphopantetheine  (cytosol)
   Genes: ENPP3 or ENPP1
   Evidence: PMID 11579996, 11946484 Closed in the default model.

12. MAR08792
   H2O + phosphopantetheine => pantetheine + Pi  (cytosol) Closed in the default model.

13. MAR04714, EC 2.7.1.33, 2.7.1.34
   ATP + pantetheine => ADP + H+ + phosphopantetheine  (cytosol)
   Genes: PANK3 or PANK2 or PANK1 or PANK4
   Evidence: PMID 13163064, 15105273, 15659606 Closed in the default model.

14. MAR04717, EC 3.5.1.92
   H2O + pantetheine => cysteamine + pantothenate  (cytosol)
   Genes: VNN1 or VNN2
   Evidence: PMID 13163064 Closed in the default model.

15. MAR04718, EC 2.7.1.33
   ATP + pantothenate => ADP + D-4-phosphopantothenate + H+  (cytosol)
   Genes: PANK3 or PANK2 or PANK1 or PANK4
   Evidence: PMID 10625688, 11923312, 13630913, 15105273, 15659606, 15893380, 16040613, 17242360, 2995137, 2999132, 4337331, 7084227

16. MAR04723, EC 6.3.2.5
   CTP + cysteine + D-4-phosphopantothenate => (R)-4-phosphopantothenoyl-cysteine + CMP + H+ + PPi  (cytosol)
   Genes: PPCS
   Evidence: PMID 11923312, 12906824, 15893380 Closed in the default model.

17. MAR04725, EC 4.1.1.36
   (R)-4-phosphopantothenoyl-cysteine + H+ => CO2 + phosphopantetheine  (cytosol)
   Genes: PPCDC
   Evidence: PMID 11923312, 13630913, 15893380, 4459135, 6061681

18. MAR04730, EC 2.7.1.33
   (R)-4-phosphopantothenoyl-cysteine + ADP + H+ => ATP + N-pantothenoylcysteine  (cytosol)
   Genes: PANK3 or PANK2 or PANK1 or PANK4
   Evidence: PMID 10625688, 13630913, 15105273, 15659606, 16040613 Closed in the default model.

19. MAR04716, EC 4.1.1.30
   H+ + N-pantothenoylcysteine => CO2 + pantetheine  (cytosol)
   Genes: GCDH or SYCE2
   Evidence: PMID 13163064 Closed in the default model.

Subsystem: Pantothenate and CoA biosynthesis